Path2Models BMID000000140416: Starch and sucrose metabolism
Organism: Methanocorpusculum labreanum (strain ATCC 43576 / DSM 4855 / Z)
7 reactions and 9 genes.
The model assigns no subsystems; reactions are grouped by the KEGG pathway of their KEGG reaction, so a group may be only a fragment of its pathway. Arrows are two-way because the pipeline did not curate directions.

reaction | equation | compartment | EC | gene rule | PMID
MNXR35757_i: alpha-D-Glucose 6-phosphate ketol-isomerase | beta-D-fructofuranose 6-phosphate(2-) <-> alpha-D-glucose 6-phosphate(2-) | intracellular | 5.3.1.9 | MLAB_RS01885 [Mlab_0360] or MetaCyc_GH7C_367_MONOMER | -
MNXR34277_i: alpha-D-Glucose 1-phosphate 1,6-phosphomutase | alpha-D-glucose 6-phosphate(2-) <-> alpha-D-glucose 1-phosphate(2-) | intracellular | 5.4.2.10, 5.4.2.2, 5.4.2.5, 5.4.2.6, 5.4.2.8 | glmM [Mlab_0785] or MetaCyc_GH7C_809_MONOMER | -
MNXR37123_i: UTP:alpha-D-glucose-1-phosphate uridylyltransferase | H(+) + diphosphate(3-) + UDP-D-glucose(2-) <-> H(+) + UTP (3-) + alpha-D-glucose 1-phosphate(2-) | intracellular | 2.7.7.9 | galU [Mlab_0899] or MetaCyc_GH7C_926_MONOMER | -
MNXR14890_i: ATP:alpha-D-glucose 6-phosphotransferase | H(+) + alpha-D-glucose 6-phosphate(2-) + ADP <-> ATP + alpha-D-glucose | intracellular | 2.7.1.1, 2.7.1.2 | MLAB_RS08835 [Mlab_1668] | -
MNXR14892_i: alpha-D-Glucose 6-phosphate phosphohydrolase | H2O + alpha-D-glucose 6-phosphate(2-) <-> phosphate + alpha-D-glucose | intracellular | 3.1.3.9 | MLAB_RS08835 [Mlab_1668] | -
MNXR5459_i: UDP-glucuronate 4-epimerase | UDP-alpha-D-galacturonate <-> UDP-alpha-D-glucuronate(3-) | intracellular | 5.1.3.6 | MLAB_RS04730 [Mlab_0897] | -
MNXR35779_i: 1,4-(1,3;1,4)-beta-D-Glucan 4-glucanohydrolase | H2O + Cellulose <-> cellobiose + Cellulose | intracellular | 3.2.1.4, 3.2.1.91 | MLAB_RS05240 [Mlab_0995] | -